AGORA 1.03 Weissella cibaria KACC 11862: Vitamin B12 metabolism
Organism: Weissella cibaria KACC 11862
6 reactions and 1 gene.

1. Cobinamide adenyltransferase (CBIAT), EC 2.5.1.17
   ATP + Cobinamide + proton <=> Adenosyl cobinamide + triphosphate(5-)  (cytosol)
   Genes: unknown gene

2. Adenosyl cobinamide kinase (ADOCBIK), EC 2.7.1.156
   Adenosyl cobinamide + ATP => Adenosyl cobinamide phosphate + ADP + proton  (cytosol)
   Genes: g.28337.CDS.1086

3. Adenosyl cobinamide phosphate guanyltransferase (ACBIPGT), EC 2.7.7.62
   Adenosyl cobinamide phosphate + GTP + proton => Adenosine-GDP-cobinamide + Diphosphate  (cytosol)
   Genes: unknown gene

4. Adenosylcobalamin 5-phosphate synthase (ADOCBLS), EC 2.7.8.26
   Adenosine-GDP-cobinamide + N1-(alpha-D-ribosyl)-5,6-dimethylbenzimidazole => Adenosylcobalamin + GMP + proton  (cytosol)
   Genes: unknown gene

5. Adenosyl cobinamide kinase (GTP) (ADOCBIK2)
   Adenosyl cobinamide + GTP => Adenosyl cobinamide phosphate + GDP + proton  (cytosol)
   Genes: g.28337.CDS.1086

6. alpha-ribazole 5-phosphate phosphatase (RZ5PP), EC 3.1.3.73
   N1-(5-Phospho-alpha-D-ribosyl)-5,6-dimethylbenzimidazole + Water => hydrogenphosphate + N1-(alpha-D-ribosyl)-5,6-dimethylbenzimidazole  (cytosol)
   Genes: unknown gene